One subsystem of blankName (saracardoso/Metabolic_Models), a genome-scale metabolic model of Homo sapiens: 49 reactions and 16 genes.

1. MAR08275, EC 2.4.1.206
   LacCer pool + UDP-N-acetylglucosamine -> H+ + lc3Cer + UDP  (Golgi apparatus)
   Genes: B3GNT5

2. MAR08276, EC 2.4.1.-
   lc3Cer + UDP-galactose -> H+ + lc4Cer + UDP  (Golgi apparatus)
   Genes: B3GALT5

3. MAR08262, EC 2.4.1.69
   GDP-L-fucose + lc4Cer -> GDP + H+ + type I H glycolipid  (Golgi apparatus)
   Genes: FUT1 or FUT2 Closed in the default model.

4. MAR08263
   type I H glycolipid + UDP-N-acetyl-D-galactosamine -> H+ + type I A glycolipid + UDP  (Golgi apparatus)
   Genes: ABO Closed in the default model.

5. MAR08264, EC 2.4.1.65
   GDP-L-fucose + type I A glycolipid -> fucacgalfucgalacglcgalgluside heparan sulfate + GDP + H+  (Golgi apparatus)
   Genes: FUT5 or FUT6 or FUT3 Closed in the default model.

6. MAR08267, EC 2.4.1.40
   type I H glycolipid + UDP-galactose -> H+ + type I B glycolipid + UDP  (Golgi apparatus)
   Genes: ABO Closed in the default model.

7. MAR08268, EC 2.4.1.65
   GDP-L-fucose + type I B glycolipid -> fucgalfucgalacglcgalgluside heparan sulfate + GDP + H+  (Golgi apparatus)
   Genes: FUT5 or FUT6 or FUT3 Closed in the default model.

8. MAR08271, EC 2.4.1.65
   GDP-L-fucose + type I H glycolipid -> GDP + glycolipid + H+  (Golgi apparatus)
   Genes: FUT5 or FUT6 or FUT3 Closed in the default model.

9. Fucosyltransferase 3 (Galactoside 3 (4)-L-Fucosyltransferase, Lewis Blood Group Included) 1, EC 2.4.1.65
   GDP-L-fucose + type I H glycolipid -> GDP + H+ + Leb Glycolipid  (Golgi apparatus)
   Genes: FUT3
   Evidence: PMID 12424536, 12493760, 1977660 Closed in the default model.

10. MAR08318, EC 2.4.99.6
   CMP-N-acetylneuraminate + lc4Cer -> acngalacglcgalgluside heparan sulfate + CMP + H+  (Golgi apparatus)
   Genes: ST3GAL4 or ST3GAL3

11. MAR08319
   acngalacglcgalgluside heparan sulfate + GDP-L-fucose -> GDP + H+ + IV3Neu5Ac,III4Fuc-Lc4Cer  (Golgi apparatus)
   Genes: FUT3

12. MAR08277, EC 2.4.1.-
   lc3Cer + UDP-galactose -> H+ + lactoneotetraosylceramide + UDP  (Golgi apparatus)
   Genes: B3GNT3

13. MAR08278, EC 2.4.1.-
   lactoneotetraosylceramide + UDP-N-acetylglucosamine -> H+ + nLc5Cer + UDP  (Golgi apparatus)
   Genes: B3GNT2

14. MAR08279, EC 2.4.1.-
   nLc5Cer [Golgi apparatus] + UDP-galactose [Golgi apparatus] -> H+ [Golgi apparatus] + nLc6Cer [cytosol] + UDP [Golgi apparatus]
   Genes: B3GNT3 Closed in the default model.

15. UDP-GlcNac:Betagal Beta-1, 3-N-Acetylglucosaminyltransferase 3, Golgi Apparatus
   nLc5Cer + UDP-galactose -> H+ + nLc6Cer + UDP  (Golgi apparatus)
   Genes: B3GNT3
   Evidence: PMID 10072769

16. MAR08291, EC 2.4.1.69
   GDP-L-fucose + nLc6Cer -> GDP + H+ + VI2Fuc-nLc6  (Golgi apparatus)
   Genes: FUT1 or FUT2 Closed in the default model.

17. MAR08292, EC 2.4.1.40
   UDP-N-acetyl-D-galactosamine + VI2Fuc-nLc6 -> acgalfucgalacglcgal14acglcgalgluside heparan sulfate + H+ + UDP  (Golgi apparatus)
   Genes: ABO Closed in the default model.

18. MAR08293, EC 2.4.1.-
   acgalfucgalacglcgal14acglcgalgluside heparan sulfate + UDP-galactose -> galacgalfucgalacglcgal14acglcgalgluside heparan sulfate + H+ + UDP  (Golgi apparatus)
   Genes: B3GNT3 Closed in the default model.

19. MAR08294, EC 2.4.1.69
   galacgalfucgalacglcgal14acglcgalgluside heparan sulfate + GDP-L-fucose -> fucgalacgalfucgalacglcgal14acglcgalgluside heparan sulfate + GDP + H+  (Golgi apparatus)
   Genes: FUT1 or FUT2 Closed in the default model.

20. MAR08295, EC 2.4.1.40
   fucgalacgalfucgalacglcgal14acglcgalgluside heparan sulfate + UDP-N-acetyl-D-galactosamine -> H+ + type IIIAb + UDP  (Golgi apparatus)
   Genes: ABO Closed in the default model.

21. MAR08298, EC 2.4.1.40
   UDP-galactose + VI2Fuc-nLc6 -> galfucgalacglcgal14acglcgalgluside heparan sulfate + H+ + UDP  (Golgi apparatus)
   Genes: ABO Closed in the default model.

22. MAR08330, EC 2.4.1.-
   GDP-L-fucose + VI2Fuc-nLc6 -> fucfucgalacglcgal14acglcgalgluside heparan sulfate + GDP + H+  (Golgi apparatus)
   Genes: FUT9 Closed in the default model.

23. MAR08331, EC 2.4.1.-
   fucfucgalacglcgal14acglcgalgluside heparan sulfate + GDP-L-fucose -> fucfucfucgalacglcgal14acglcgalgluside heparan sulfate + GDP + H+  (Golgi apparatus)
   Genes: FUT9 Closed in the default model.

24. MAR08305
   nLc6Cer + UDP-N-acetylglucosamine -> H+ + nLc7Cer + UDP  (Golgi apparatus)
   Genes: B3GNT2 Closed in the default model.

25. MAR08306, EC 2.4.1.-
   nLc7Cer + UDP-galactose -> H+ + nLc8Cer + UDP  (Golgi apparatus)
   Genes: B3GNT3 Closed in the default model.

26. MAR08307, EC 2.4.1.-
   GDP-L-fucose + nLc8Cer -> fucgalacglc13galacglcgal14acglcgalgluside heparan sulfate + GDP + H+  (Golgi apparatus)
   Genes: FUT9 Closed in the default model.

27. MAR08308, EC 2.4.1.-
   fucgalacglc13galacglcgal14acglcgalgluside heparan sulfate + GDP-L-fucose -> fucfucgalacglc13galacglcgal14acglcgalgluside heparan sulfate + GDP + H+  (Golgi apparatus)
   Genes: FUT9 Closed in the default model.

28. MAR08309, EC 2.4.1.-
   fucfucgalacglc13galacglcgal14acglcgalgluside heparan sulfate + GDP-L-fucose -> fucfucfucgalacglc13galacglcgal14acglcgalgluside heparan sulfate + GDP + H+  (Golgi apparatus)
   Genes: FUT9 Closed in the default model.

29. MAR08316, EC 2.4.1.150
   nLc6Cer + UDP-N-acetylglucosamine -> G00077 + H+ + UDP  (Golgi apparatus)
   Genes: GCNT2 Closed in the default model.

30. MAR08317, EC 2.4.1.-
   G00077 [Golgi apparatus] + UDP-galactose [Golgi apparatus] -> H+ [cytosol] + iso-nLc8Cer [cytosol] + UDP [Golgi apparatus]
   Genes: B3GNT3 Closed in the default model.

31. UDP-GlcNac:Betagal Beta-1, 3-N-Acetylglucosaminyltransferase 3, Golgi Apparatus
   G00077 + UDP-galactose -> H+ + UDP + I-Antigen  (Golgi apparatus)
   Genes: B3GNT3
   Evidence: PMID 10072769 Closed in the default model.

32. Galactoside 2-Alpha-L-Fucosyltransferase 1, EC 2.4.1.69
   2 GDP-L-fucose + I-Antigen -> fucfucgalacglcgalacglcgal14acglcgalgluside heparan sulfate + 2 GDP + 2 H+  (Golgi apparatus)
   Genes: FUT1
   Evidence: PMID 2118655 Closed in the default model.

33. MAR08302, EC 2.4.1.40
   fucfucgalacglcgalacglcgal14acglcgalgluside heparan sulfate + 2 UDP-galactose -> galgalfucfucgalacglcgalacglcgal14acglcgalgluside heparan sulfate + 2 H+ + 2 UDP  (Golgi apparatus)
   Genes: ABO Closed in the default model.

34. MAR08332, EC 2.4.1.-
   GDP-L-fucose + nLc6Cer -> GDP + H+ + V3Fuc-nLc6Cer  (Golgi apparatus)
   Genes: FUT9 Closed in the default model.

35. MAR08333, EC 2.4.1.-
   GDP-L-fucose + V3Fuc-nLc6Cer -> fucfuc132galacglcgal14acglcgalgluside heparan sulfate + GDP + H+  (Golgi apparatus)
   Genes: FUT9 Closed in the default model.

36. MAR08334, EC 2.4.1.-
   GDP-L-fucose + nLc6Cer -> GDP + H+ + III3Fuc-nLc6Cer  (Golgi apparatus)
   Genes: FUT9 Closed in the default model.

37. MAR08337, EC 2.4.99.10
   CMP-N-acetylneuraminate + nLc6Cer -> CMP + H+ + VI3NeuAc-nLc6Cer  (Golgi apparatus)
   Genes: ST3GAL6

38. MAR08280, EC 2.4.1.69
   GDP-L-fucose + lactoneotetraosylceramide -> GDP + H+ + type II H glycolipid  (Golgi apparatus)
   Genes: FUT1 or FUT2 Closed in the default model.

39. MAR08281, EC 2.4.1.40
   type II H glycolipid + UDP-galactose -> galfuc12gal14acglcgalgluside heparan sulfate + H+ + UDP  (Golgi apparatus)
   Genes: ABO Closed in the default model.

40. MAR08284, EC 2.4.1.40
   type II H glycolipid + UDP-N-acetyl-D-galactosamine -> acgalfuc12gal14acglcgalgluside heparan sulfate + H+ + UDP  (Golgi apparatus)
   Genes: ABO Closed in the default model.

41. MAR08285, EC 2.4.1.-
   acgalfuc12gal14acglcgalgluside heparan sulfate + UDP-galactose -> galacgalfuc12gal14acglcgalgluside heparan sulfate + H+ + UDP  (Golgi apparatus)
   Genes: B3GNT3 Closed in the default model.

42. MAR08286, EC 2.4.1.69
   galacgalfuc12gal14acglcgalgluside heparan sulfate + GDP-L-fucose -> GDP + H+ + type III H glycolipid  (Golgi apparatus)
   Genes: FUT1 or FUT2 Closed in the default model.

43. MAR08288, EC 2.4.1.40
   type III H glycolipid + UDP-N-acetyl-D-galactosamine -> H+ + type III A glycolipid + UDP  (Golgi apparatus)
   Genes: ABO Closed in the default model.

44. MAR08287, EC 2.4.1.-
   GDP-L-fucose + type II H glycolipid -> GDP + glycolipid + H+  (Golgi apparatus)
   Genes: FUT9 Closed in the default model.

45. Alpha- (1, 3)-Fucosyltransferase, EC 2.4.1.152
   GDP-L-fucose + type II H glycolipid -> GDP + H+ + Ley Glycolipid  (Golgi apparatus)
   Genes: FUT9
   Evidence: PMID 10386598 Closed in the default model.

46. MAR08322, EC 2.4.1.-
   GDP-L-fucose + lactoneotetraosylceramide -> GDP + H+ + lacto-N-fucopentaosyl-III-ceramide  (Golgi apparatus)
   Genes: FUT9 Closed in the default model.

47. MAR08325, EC 2.4.99.10
   CMP-N-acetylneuraminate + lactoneotetraosylceramide -> CMP + H+ + sialyl-3-paragloboside  (Golgi apparatus)
   Genes: ST3GAL6

48. MAR08326, EC 2.4.1.-
   GDP-L-fucose + sialyl-3-paragloboside -> GDP + H+ + IV3NeuAc,III3Fuc-nLc4Cer  (Golgi apparatus)
   Genes: FUT9 Closed in the default model.

49. MAR08327, EC 2.4.99.-
   CMP-N-acetylneuraminate + sialyl-3-paragloboside -> 3,8-LD1 + CMP + H+  (Golgi apparatus)
   Genes: ST8SIA5

Subsystem: Blood group biosynthesis